De Novo Triacylglycerol Biosynthesis TG(14:1(9Z)/24:1(15Z)/18:2(9Z,12Z)) (SMP0154271, PW155940)

Organism: Bos taurus
Category: Metabolite Pathway / Metabolic
Propagated by homology from SMP0020927

Description
A triglyceride (TG, triacylglycerol, TAG, or triacylglyceride) is an ester derived from glycerol and three fatty acids. Triglycerides are the main constituents of body fat in humans and other animals, as well as vegetable fat. They are also present in the blood to enable the bidirectional transference of adipose fat and blood glucose from the liver, and are a major component of human skin oils. (Wikipedia) De novo biosynthesis of triglycerides is also known as the phosphatidic acid pathway, and it is mainly associated with the liver and adipose tissue. All membrane-localized enzymes are coloured dark green in the image. First, dihydroxyacetone phosphate (or glycerone phosphate) from glycolysis is used by the cytosolic enzyme glycerol-3-phosphate dehydrogenase [NAD(+)] to synthesize sn-glycerol 3-phosphate. Second, the mitochondrial outer membrane enzyme glycerol-3-phosphate acyltransferase esterifies an acyl-group to the sn-1 position of sn-glycerol 3-phosphate to form 1-acyl-sn-glycerol 3-phosphate (lysophosphatidic acid or LPA). The next three steps are localized to the endoplasmic reticulum membrane. The enzyme 1-acyl-sn-glycerol-3-phosphate acyltransferase converts LPA into phosphatidic acid (1,2-diacyl-sn-glycerol 3-phosphate) by esterifying an acyl-group to the sn-2 position of the glycerol backbone. Next, magnesium-dependent phosphatidate phosphatase catalyzes the conversion of phosphatidic acid into diacylglycerol. Last, the enzyme diacylglycerol O-acyltransferase synthesizes triacylglycerol from diacylglycerol and a fatty acyl-CoA.

Reactions among these elements
1. Dihydroxyacetone phosphate + NADH => Glycerol 3-phosphate + NAD; catalyst: Glycerol-3-phosphate dehydrogenase [NAD(+)], cytoplasmic (GPD1)
2. Myristoleoyl-CoA + Glycerol 3-phosphate => Coenzyme A + LysoPA(14:1(9Z)/0:0); catalyst: Glycerol-3-phosphate acyltransferase (GNPAT)
3. LysoPA(14:1(9Z)/0:0) + Nervonoyl-CoA => Coenzyme A + PA(14:1(9Z)/24:1(15Z)); catalyst: 1-Acyl-sn-glycerol-3-phosphate acyltransferase (AGPAT1)
4. PA(14:1(9Z)/24:1(15Z)) + Water => DG(14:1(9Z)/24:1(15Z)/0:0) + Phosphate; catalyst: Phosphatidate phosphatase
5. DG(14:1(9Z)/24:1(15Z)/0:0) + Linoleoyl-CoA => TG(14:1(9Z)/24:1(15Z)/18:2(9Z,12Z)) + Coenzyme A; catalyst: Diacylglycerol O-acyltransferase

Proteins
Glycerol-3-phosphate dehydrogenase [NAD(+)], cytoplasmic (GPD1, Q5EA88)

Metabolites
Coenzyme A; DG(14:1(9Z)/24:1(15Z)/0:0); Dihydroxyacetone phosphate; Glycerol 3-phosphate; Hydrogen Ion; Linoleoyl-CoA; LysoPA(14:1(9Z)/0:0); Myristoleoyl-CoA; NAD; NADH; Nervonoyl-CoA; PA(14:1(9Z)/24:1(15Z)); Phosphate; TG(14:1(9Z)/24:1(15Z)/18:2(9Z,12Z)); Water

References
PMID 16305752, PMID 16276094, PMID 11860120, PMID 19393038, PMID 11827942, PMID 12077321